Pyruvate metabolism in Streptococcus pneumoniae 5787 06
Subsystem of AGORA2 Streptococcus pneumoniae 5787 06, a genome-scale metabolic model of Streptococcus pneumoniae 5787 06, version 2.01. It holds 15 reactions and 17 genes.

1. acetaldehyde dehydrogenase (acetylating), EC 1.2.1.10
   Acetaldehyde + Coenzyme A + Nicotinamide adenine dinucleotide <=> Acetyl-CoA + proton + Nicotinamide adenine dinucleotide - reduced  (cytosol)

2. Acetyl-CoA:carbon-dioxide ligase (ADP-forming), EC 6.4.1.2
   Acetyl-CoA + Carboxybiotin-carboxyl-carrier protein => Holocarboxylase (biotin covalent bound to Lys residue of apoC) + Malonyl-CoA  (cytosol)
   Genes: SPAR125_RS05305 and SPAR125_RS05300

3. phosphotransacetylase, EC 2.3.1.8
   Acetyl-CoA + hydrogenphosphate <=> Acetyl phosphate + Coenzyme A  (cytosol)
   Genes: SPAR125_RS05655

4. acetate kinase, EC 2.7.2.1
   Acetate + ATP <=> Acetyl phosphate + ADP  (cytosol)
   Genes: SPAR125_RS12875

5. alcohol dehydrogenase (glycerol), EC 1.1.1.1
   D-Glyceraldehyde + proton + Nicotinamide adenine dinucleotide - reduced <=> Glycerol + Nicotinamide adenine dinucleotide  (cytosol)
   Genes: SPAR125_RS04685 or SPAR125_RS11775

6. Lactaldehyde Dehydrogenase, EC 1.2.1.22
   Water + (S)-lactaldehyde + Nicotinamide adenine dinucleotide => 2 proton + L-lactate + Nicotinamide adenine dinucleotide - reduced  (cytosol)
   Genes: SPAR125_RS13460

7. L-Lactate dehydrogenase, irreversible
   2 Ferricytochrome c + L-lactate => 2 Ferrocytochrome C + 2 proton + Pyruvate  (cytosol)
   Genes: SPAR125_RS08820

8. pyruvate formate lyase, EC 2.3.1.54
   Coenzyme A + Pyruvate => Acetyl-CoA + Formate  (cytosol)
   Genes: (SPAR125_RS05450 or SPAR125_RS04525) or (SPAR125_RS04495 or SPAR125_RS12445)

9. pyruvate oxidase, EC 1.2.3.3
   proton + O2 + hydrogenphosphate + Pyruvate => Acetyl phosphate + Carbon dioxide + Hydrogen peroxide  (cytosol)
   Genes: SPAR125_RS06250

10. L-Lactate dehydrogenase (ubiquinone), EC 1.1.2.3
   L-lactate + Ubiquinone-8 => Pyruvate + Ubiquinol-8  (cytosol)
   Genes: SPAR125_RS08820

11. L-Lactate dehydrogenase (menaquinone), EC 1.1.2.3
   L-lactate + Menaquinone 8 => Menaquinol 8 + Pyruvate  (cytosol)
   Genes: SPAR125_RS08820

12. phosphoenolpyruvate carboxylase, reversible, EC 4.1.1.31
   proton + Oxaloacetate + hydrogenphosphate <=> Carbon dioxide + Water + Phosphoenolpyruvate  (cytosol)
   Genes: SPAR125_RS07915

13. Dihydroxyacetone phosphotransferase, EC 2.7.1.121
   glycerone + Phosphoenolpyruvate => Dihydroxyacetone phosphate + Pyruvate  (cytosol)
   Genes: SPAR125_RS08630 or SPAR125_RS08630

14. Hydroxyacylglutathione Hydrolase, EC 3.1.2.6
   Water + (R)-S-lactoylglutathionate(1-) => Reduced glutathione + proton + D-lactate  (cytosol)
   Genes: SPAR125_RS10705

15. Lactoylglutathione Lyase, EC 4.4.1.5
   Reduced glutathione + methylglyoxal => (R)-S-lactoylglutathionate(1-)  (cytosol)
   Genes: SPAR125_RS07405

Genes: SPAR125_RS05305, SPAR125_RS05300, SPAR125_RS12875, SPAR125_RS04685, SPAR125_RS11775, SPAR125_RS08630, SPAR125_RS10705, SPAR125_RS13460, SPAR125_RS07405, SPAR125_RS08820, SPAR125_RS05450, SPAR125_RS04525, SPAR125_RS04495, SPAR125_RS12445, SPAR125_RS07915, SPAR125_RS05655, SPAR125_RS06250